A KEGG organism pathway
Organism: Pandoraea pnomenusa (Prokaryotes > Bacteria > Betaproteobacteria > Pandoraea)
Genes are placed on KEGG's reference pathway by orthology. The organism may not use every step.

[Interactions and regulation (reference wiring, genes placed by orthology)]
  X636_05950 [nagZ] indirectly inhibits X636_05710 [blaI].
  X636_05710 [blaI] represses expression of X636_05720 [penP].
  X636_10815 [ampC] inhibits beta-Lactam antibiotics.
  beta-Lactam antibiotics inhibits X636_00140 [mrcA]/X636_08835 [mrcA], X636_02870 [ftsI]/X636_07875 [ftsI] and the complex of X636_03460 [acrB]/X636_13515 [acrB]/X636_22515 [acrB] + X636_03465 [acrA]/X636_22510 [acrA]/X636_04170 [mexX] + X636_03455 [oprM] group (X636_03455 [oprM], X636_04160 [oprM], X636_04825 [oprM], X636_13525 [oprM], X636_17320 [oprM], X636_21390 [oprM]).
  beta-Lactam antibiotics indirectly activates X636_11800 [ampG].
  beta-Lactam antibiotics activates X636_05715 [blaR1].
  X636_05715 [blaR1] inhibits X636_05710 [blaI].
  X636_11800 [ampG] indirectly activates X636_05950 [nagZ].
  X636_04770 [blaOXA-62] inhibits beta-Lactam antibiotics.
  X636_05720 [penP] inhibits beta-Lactam antibiotics.

[Genes]
  X636_11800: AmpG family muropeptide MFS transporter [K08218]
  X636_05950: beta-N-acetylhexosaminidase [K01207; EC 3.2.1.52]
  X636_10815: class C beta-lactamase [K01467; EC 3.5.2.6]
  X636_05715: hypothetical protein [K02172]
  X636_05710: BlaI/MecI/CopY family transcriptional regulator [K02171]
  X636_05720: class A beta-lactamase [K17836; EC 3.5.2.6]
  X636_04170: efflux transporter periplasmic adaptor subunit [K18094]
  X636_03465: efflux transporter periplasmic adaptor subunit [K03585]
  X636_22510: efflux transporter periplasmic adaptor subunit [K03585]
  X636_03460: multidrug efflux RND transporter permease [K18138]
  X636_13515: RND transporter [K18138]
  X636_22515: RND transporter [K18138]
  X636_03455: multidrug transporter [K18139]
  X636_04160: multidrug transporter [K18139]
  X636_04825: RND transporter [K18139]
  X636_13525: RND transporter [K18139]
  X636_17320: RND transporter [K18139]
  X636_21390: MarR family transcriptional regulator [K18139]
  X636_00140: penicillin-binding protein [K05366; EC 2.4.99.28, 3.4.16.4]
  X636_08835: penicillin-binding protein [K05366; EC 2.4.99.28, 3.4.16.4]
  X636_02870: cell division protein [K03587; EC 3.4.16.4]
  X636_07875: cell division protein [K03587; EC 3.4.16.4]
  X636_04770: OXA-62 family carbapenem-hydrolyzing class D beta-lactamase [K19211; EC 3.5.2.6]

This pathway is beta-Lactam resistance - Pandoraea pnomenusa.
KEGG pathway prb01501
Class: Human Diseases > Drug resistance: antimicrobial

[Modules complete in this genome]
  beta-Lactam resistance, Bla system (M00627)
  Carbapenem resistance (M00851)
